A KEGG organism pathway
Organism: Desulfitobacterium dichloroeliminans (Prokaryotes > Bacteria > Clostridia > Desulfitobacterium)
Derived from the reference map by orthology, which does not show that the pathway is active here.

[Reaction sequence 1 (genes listed for only part of it)]
1) Sulfate => Adenylyl sulfate. Reaction R00529. No gene is listed for this step.
2) Adenylyl sulfate => Sulfite. Reaction R08553. No gene is listed for this step.
3) Sulfite => Protein-trisulfide. Protein-trisulfide + NAD+ + 3 H2O <=> Protein dithiol + Sulfite + NADH + H+ (R00861, EC 1.8.1.22). Catalysed by dissimilatory sulfite reductase alpha subunit: Desdi_0242; dissimilatory sulfite reductase beta subunit: Desdi_0243.
4) Protein-trisulfide => Hydrogen sulfide. Hydrogen sulfide + Protein dithiol + 2 p-Benzoquinone <=> Protein-trisulfide + 2 Hydroquinone (R13227, EC 1.8.5.10). Catalysed by [DsrC]-trisulfide reductase subunit M: Desdi_0246; [DsrC]-trisulfide reductase subunit K: Desdi_0247; [DsrC]-trisulfide reductase subunit J: Desdi_0248; [DsrC]-trisulfide reductase subunit O: Desdi_0249; [DsrC]-trisulfide reductase subunit P: Desdi_0250.

[Further reactions]
* 3'-Phosphoadenylyl sulfate => Sulfite. Thioredoxin + 3'-Phosphoadenylyl sulfate <=> Thioredoxin disulfide + Sulfite + Adenosine 3',5'-bisphosphate (R02021, EC 1.8.4.8). Catalysed by phosphoadenosine phosphosulfate reductase: Desdi_0764.
* Hydrogen sulfide => L-Cysteine. O-Acetyl-L-serine + Hydrogen sulfide <=> L-Cysteine + Acetate (R00897, EC 2.5.1.47). Catalysed by cysteine synthase: Desdi_0928, Desdi_1096.

Name of this pathway: Sulfur cycle - Desulfitobacterium dichloroeliminans
KEGG pathway ddl01320
Class: Pathway map

[Modules complete in this genome]
* Cysteine biosynthesis, serine => cysteine (M00021)
